Ribosome - Streptococcus anginosus C1051
KEGG pathway sang03010
Organism: Streptococcus anginosus C1051 (Prokaryotes > Bacteria > Bacilli > Streptococcus)
Derived from the reference map by orthology, which does not show that the pathway is active here.
Class: Genetic Information Processing > Translation

Genes
- SAIN_0016: 16S ribosomal RNA [K01977]
- SAIN_0128: 16S ribosomal RNA [K01977]
- SAIN_0251: 16S ribosomal RNA [K01977]
- SAIN_1401: 16S ribosomal RNA [K01977]
- SAIN_0018: 23S ribosomal RNA [K01980]
- SAIN_0130: 23S ribosomal RNA [K01980]
- SAIN_0253: 23S ribosomal RNA [K01980]
- SAIN_1399: 23S ribosomal RNA [K01980]
- SAIN_0019: 5S ribosomal RNA [K01985]
- SAIN_0131: 5S ribosomal RNA [K01985]
- SAIN_0254: 5S ribosomal RNA [K01985]
- SAIN_1398: 5S ribosomal RNA [K01985]
- rpsA (SAIN_0978): 30S ribosomal protein S1 [K02945]
- rpsB (SAIN_1670): 30S ribosomal protein S2 [K02967]
- rpsC (SAIN_1693): 30S ribosomal protein S3 [K02982]
- rpsD (SAIN_1803): 30S ribosomal protein S4 [K02986]
- rpsE (SAIN_1681): 30S ribosomal protein S5 [K02988]
- rpsF (SAIN_1553): 30S ribosomal protein S6 [K02990]
- rpsG (SAIN_1629): 30S ribosomal protein S7 [K02992]
- rpsH (SAIN_1685): 30S ribosomal protein S8 [K02994]
- rpsI (SAIN_1510): 30S ribosomal protein S9 [K02996]
- rpsJ (SAIN_1700): 30S ribosomal protein S10 [K02946]
- rpsK (SAIN_1674): 30S ribosomal protein S11 [K02948]
- rpsL (SAIN_1630): 30S ribosomal protein S12 [K02950]
- rpsM (SAIN_1675): 30S ribosomal protein S13 [K02952]
- rpsN (SAIN_1686): 30S ribosomal protein S14 [K02954]
- rpsO (SAIN_1525): 30S ribosomal protein S15 [K02956]
- rpsP (SAIN_0888): 30S ribosomal protein S16 [K02959]
- rpsQ (SAIN_1690): 30S ribosomal protein S17 [K02961]
- rpsR (SAIN_1551): 30S ribosomal protein S18 [K02963]
- SAIN_1695: ribosomal protein S19P [K02965]
- rpsT (SAIN_1019): putative 30S ribosomal protein S20 [K02968]
- rpsU (SAIN_0904): 30S ribosomal protein S21 [K02970]
- rplA (SAIN_0527): 50S ribosomal protein L1 [K02863]
- rplB (SAIN_1696): 50S ribosomal protein L2 [K02886]
- rplC (SAIN_1699): 50S ribosomal protein L3 [K02906]
- rplD (SAIN_1698): 50S ribosomal protein L4 [K02926]
- rplE (SAIN_1687): 50S ribosomal protein L5 [K02931]
- rplF (SAIN_1683): 50S ribosomal protein L6 [K02933]
- rplI (SAIN_1807): 50S ribosomal protein L9 [K02939]
- rplJ (SAIN_1078): 50S ribosomal protein L10 [K02864]
- rplK (SAIN_0526): 50S ribosomal protein L11 [K02867]
- rplL (SAIN_1077): 50S ribosomal protein L7/L12 [K02935]
- rplM (SAIN_1511): 50S ribosomal protein L13 [K02871]
- rplN (SAIN_1689): 50S ribosomal protein L14 [K02874]
- rplO (SAIN_1680): 50S ribosomal protein L15 [K02876]
- rplP (SAIN_1692): 50S ribosomal protein L16 [K02878]
- rplQ (SAIN_1672): 50S ribosomal protein L17 [K02879]
- rplR (SAIN_1682): 50S ribosomal protein L18 [K02881]
- rplS (SAIN_1041): 50S ribosomal protein L19 [K02884]
- rplT (SAIN_0722): 50S ribosomal protein L20 [K02887]
- rplU (SAIN_0745): 50S ribosomal protein L21 [K02888]
- rplV (SAIN_1694): 50S ribosomal protein L22 [K02890]
- rplW (SAIN_1697): 50S ribosomal protein L23 [K02892]
- rplX (SAIN_1688): 50S ribosomal protein L24 [K02895]
- rpmA (SAIN_0747): 50S ribosomal protein L27 [K02899]
- rpmB (SAIN_0320): 50S ribosomal protein L28 [K02902]
- rpmC (SAIN_1691): 50S ribosomal protein L29 [K02904]
- rpmE (SAIN_1239): 50S ribosomal protein L31 [K02909]
- rpmF (SAIN_1772): 50S ribosomal protein L32 [K02911]
- rpmG1 (SAIN_0124): 50S ribosomal protein L33 [K02913]
- rpmG2 (SAIN_0861): 50S ribosomal protein L33 [K02913]
- rpmG3 (SAIN_1773): 50S ribosomal protein L33 [K02913]
- rpmH (SAIN_1646): ribosomal protein L34 [K02914]
- rpmI (SAIN_0721): 50S ribosomal protein L35 [K02916]
- rpmJ (SAIN_1676): 50S ribosomal protein L36 [K02919]
